One subsystem of AGORA2 Staphylococcus aureus subsp aureus A017934 97, a genome-scale metabolic model of Staphylococcus aureus subsp aureus A017934 97, version 2.01: 183 reactions and 146 genes (part 2 of 2).

reaction | equation | compartment | EC | gene rule | PMID
Glycyl-L-phenylalanine transport via ABC system | ATP [cytosol] + Glycylphenylalanine [extracellular space] + H2O [cytosol] -> ADP [cytosol] + Glycylphenylalanine [cytosol] + H+ [cytosol] + phosphate [cytosol] | several | - | (SHAG_RS07835 or SHAG_RS07860) or (SHAG_RS07870 or SHAG_RS07825) or (SHAG_RS07830 or SHAG_RS07855) or SHAG_RS15455 or (SHAG_RS17575 or SHAG_RS07840 or SHAG_RS07845 or SHAG_RS07850) | -
Glycyl-L-proline transport via ABC system | ATP [cytosol] + Glycylproline [extracellular space] + H2O [cytosol] -> ADP [cytosol] + Glycylproline [cytosol] + H+ [cytosol] + phosphate [cytosol] | several | - | (SHAG_RS07835 or SHAG_RS07860) or (SHAG_RS07825 or SHAG_RS07870) or (SHAG_RS07855 or SHAG_RS07830) or SHAG_RS15455 or (SHAG_RS07840 or SHAG_RS17575 or SHAG_RS07845 or SHAG_RS07850) | -
Glycyl-L-tyrosine transport via ABC system | ATP [cytosol] + Glycyl-L-tyrosine [extracellular space] + H2O [cytosol] -> ADP [cytosol] + Glycyl-L-tyrosine [cytosol] + H+ [cytosol] + phosphate [cytosol] | several | - | (SHAG_RS07860 or SHAG_RS07835) or (SHAG_RS07870 or SHAG_RS07825) or (SHAG_RS07855 or SHAG_RS07830) or SHAG_RS15455 or (SHAG_RS07845 or SHAG_RS07850 or SHAG_RS17575 or SHAG_RS07840) | -
Glycine Reversible Transport via Proton Symport | Glycine [extracellular space] + H+ [extracellular space] <-> Glycine [cytosol] + H+ [cytosol] | several | - | 585147.3.1299_7.peg or 585147.3.2072_7.peg | -
H2O Transport via Diffusion | H2O [extracellular space] <-> H2O [cytosol] | several | - | - | -
h2s transport (diffusion) | Hydrogen sulfide [extracellular space] <-> Hydrogen sulfide [cytosol] | several | - | - | -
Heme transport via ABC system | ATP [cytosol] + H2O [cytosol] + Protoheme [extracellular space] -> ADP [cytosol] + H+ [cytosol] + Protoheme [cytosol] + phosphate [cytosol] | several | 3.6.3.41 | SHAG_RS14015 and SHAG_RS14020 and (SHAG_RS14025 or SHAG_RS17010 or SHAG_RS08115) | -
Mercury (Hg+2) ABC transporter | ATP [cytosol] + H2O [cytosol] + Hg2+ [cytosol] -> ADP [cytosol] + H+ [cytosol] + Hg2+ [extracellular space] + phosphate [cytosol] | several | - | SHAG_RS15850 or SHAG_RS06695 | -
Transport of L-Histidine by Y+ Transporter | L-histidine [cytosol] <-> L-histidine [extracellular space] | several | - | 585147.3.1870_16.peg | -
L-isoleucine reversible transport via proton symport | H+ [extracellular space] + L-isoleucine [extracellular space] <-> H+ [cytosol] + L-isoleucine [cytosol] | several | - | SHAG_RS17900 or SHAG_RS10025 or SHAG_RS17365 | -
Transport of L-Isoleucine  via Sodium Symport | L-isoleucine [extracellular space] + Sodium [extracellular space] -> L-isoleucine [cytosol] + Sodium [cytosol] | several | - | 585147.3.1011_27.peg | -
Inosine Transport in via Proton Symport, Reversible | H+ [extracellular space] + Inosine [extracellular space] <-> H+ [cytosol] + Inosine [cytosol] | several | - | SHAG_RS05855 | -
Lactose transport via PEP:Pyr PTS | Lactose [extracellular space] + Phosphoenolpyruvate [cytosol] -> Lactose 6-phosphate [cytosol] + Pyruvate [cytosol] | several | 2.8.3.1 | SHAG_RS14090 or SHAG_RS14095 or SHAG_RS14090 | -
L-leucine reversible transport via proton symport | H+ [extracellular space] + L-leucine [extracellular space] <-> H+ [cytosol] + L-leucine [cytosol] | several | - | SHAG_RS17900 or SHAG_RS17365 or SHAG_RS10025 | -
Transport of L-Leucine via Sodium Symport | L-leucine [extracellular space] + Sodium [extracellular space] -> L-leucine [cytosol] + Sodium [cytosol] | several | - | 585147.3.1011_27.peg | -
L-lysine transport out via proton antiport (cytoplasm to extracellular) | H+ [extracellular space] + L-lysine [cytosol] -> H+ [cytosol] + L-lysine [extracellular space] | several | - | SHAG_RS15625 or SHAG_RS07375 | -
L-Lactate Reversible Transport via Proton Symport | H+ [extracellular space] + L-lactate [extracellular space] <-> H+ [cytosol] + L-lactate [cytosol] | several | - | SHAG_RS16985 or SHAG_RS14970 | -
na1[c]/malate symporter | L-malate [extracellular space] + Sodium [extracellular space] <-> L-malate [cytosol] + Sodium [cytosol] | several | - | SHAG_RS16510 | -
L-malate reversible transport via proton symport | H+ [extracellular space] + L-malate [extracellular space] <-> H+ [cytosol] + L-malate [cytosol] | several | - | SHAG_RS16510 | -
maltohexaose transport via ABC system | ATP [cytosol] + H2O [cytosol] + Maltohexaose [extracellular space] -> ADP [cytosol] + H+ [cytosol] + Maltohexaose [cytosol] + phosphate [cytosol] | several | - | SHAG_RS17465 or SHAG_RS17470 or SHAG_RS17455 or SHAG_RS17460 | -
Maltotriose transport via ABC system | ATP [cytosol] + H2O [cytosol] + maltotriose [extracellular space] -> ADP [cytosol] + H+ [cytosol] + maltotriose [cytosol] + phosphate [cytosol] | several | 3.6.3 | SHAG_RS17470 and SHAG_RS17465 and SHAG_RS17460 and SHAG_RS17455 | -
maltose transport via ABC system | ATP [cytosol] + H2O [cytosol] + Maltose [extracellular space] -> ADP [cytosol] + H+ [cytosol] + Maltose [cytosol] + phosphate [cytosol] | several | 3.6.3.19 | SHAG_RS17455 or SHAG_RS17455 or (SHAG_RS17470 and SHAG_RS17465 and SHAG_RS17460) | -
maltose transport via PEP:Pyr PTS | Maltose [extracellular space] + Phosphoenolpyruvate [cytosol] -> Maltose 6-phosphate [cytosol] + Pyruvate [cytosol] | several | - | SHAG_RS08330 and unknown gene and SHAG_RS17600 and SHAG_RS17600 | -
Mannose-6-phosphate transport via phosphate antiport | D-Mannose 6-phosphate [extracellular space] + 2 phosphate [cytosol] -> D-Mannose 6-phosphate [cytosol] + 2 phosphate [extracellular space] | several | - | SHAG_RS17495 | -
mannose transport via ABC transporter | ATP [cytosol] + H2O [cytosol] + D-Mannose [extracellular space] -> ADP [cytosol] + H+ [cytosol] + D-Mannose [cytosol] + phosphate [cytosol] | several | - | - | -
D-mannose transport via PEP:Pyr PTS | D-Mannose [extracellular space] + Phosphoenolpyruvate [cytosol] -> D-Mannose 6-phosphate [cytosol] + Pyruvate [cytosol] | several | - | SHAG_RS16265 and SHAG_RS16265 and unknown gene and SHAG_RS08330 and SHAG_RS16265 | -
L-methionyl-L-alanine transport via ABC system | ATP [cytosol] + H2O [cytosol] + L-methionyl-L-alanine [extracellular space] -> ADP [cytosol] + H+ [cytosol] + L-methionyl-L-alanine [cytosol] + phosphate [cytosol] | several | - | (SHAG_RS07835 or SHAG_RS07860) or (SHAG_RS07870 or SHAG_RS07825) or (SHAG_RS07830 or SHAG_RS07855) or SHAG_RS15455 or (SHAG_RS17575 or SHAG_RS07840 or SHAG_RS07845 or SHAG_RS07850) | -
D-methionine transport via ABC system | ATP [cytosol] + H2O [cytosol] + D-Methionine [extracellular space] -> ADP [cytosol] + H+ [cytosol] + D-Methionine [cytosol] + phosphate [cytosol] | several | - | (SHAG_RS07440 or SHAG_RS18630) and unknown gene and (SHAG_RS18635 or SHAG_RS07445) | -
L-methionine S-oxide transport via ABC system | ATP [cytosol] + H2O [cytosol] + L-Methionine Sulfoxide [extracellular space] -> ADP [cytosol] + H+ [cytosol] + L-Methionine Sulfoxide [cytosol] + phosphate [cytosol] | several | - | (SHAG_RS18635 or SHAG_RS07445) and unknown gene and (SHAG_RS18630 or SHAG_RS07440) | -
L-methionine R-oxide transport via ABC system | ATP [cytosol] + H2O [cytosol] + L-methionine-R-sulfoxide [extracellular space] -> ADP [cytosol] + H+ [cytosol] + L-methionine-R-sulfoxide [cytosol] + phosphate [cytosol] | several | - | unknown gene and (SHAG_RS18630 or SHAG_RS07440) and (SHAG_RS18635 or SHAG_RS07445) | -
L-methionine transport via ABC system | ATP [cytosol] + H2O [cytosol] + L-methionine [extracellular space] -> ADP [cytosol] + H+ [cytosol] + L-methionine [cytosol] + phosphate [cytosol] | several | - | 585147.3.1959_23.peg or 585147.3.1960_23.peg or 585147.3.1962_25.peg or 585147.3.2317_28.peg or 585147.3.2318_27.peg or 585147.3.2319_26.peg | -
L-methionine reversible transport via proton symport | H+ [extracellular space] + L-methionine [extracellular space] <-> H+ [cytosol] + L-methionine [cytosol] | several | - | 585147.3.1881.peg | -
Menaquinone Secretion/ Uptake (Menaquinone 8) | Menaquinone 8 [cytosol] <-> Menaquinone 8 [extracellular space] | several | - | - | -
mannitol transport via PEP:Pyr PTS | D-Mannitol [extracellular space] + Phosphoenolpyruvate [cytosol] -> D-Mannitol 1-phosphate [cytosol] + Pyruvate [cytosol] | several | - | SHAG_RS13895 and SHAG_RS13905 and unknown gene and SHAG_RS13895 and SHAG_RS08330 | -
manganese transport via ABC system | ATP [cytosol] + H2O [cytosol] + Mn2+ [extracellular space] -> ADP [cytosol] + H+ [cytosol] + Mn2+ [cytosol] + phosphate [cytosol] | several | 3.6.3.35 | SHAG_RS06390 and SHAG_RS06400 and unknown gene and SHAG_RS06395 | -
manganese transport in via proton symport | H+ [extracellular space] + Mn2+ [extracellular space] -> H+ [cytosol] + Mn2+ [cytosol] | several | - | SHAG_RS08435 | -
Menaquinone 7 secretion | Menaquinone 7 [cytosol] -> Menaquinone 7 [extracellular space] | several | - | - | -
Nicotinic acid transport by proton symport reversible | H+ [cytosol] + Nicotinate [cytosol] <-> H+ [extracellular space] + Nicotinate [extracellular space] | several | - | - | -
sodium transport out via proton antiport | H+ [extracellular space] + Sodium [cytosol] -> H+ [cytosol] + Sodium [extracellular space] | several | - | (SHAG_RS07960 or SHAG_RS06380 or SHAG_RS15330) or ((SHAG_RS06380 or SHAG_RS15330 or SHAG_RS07960) and SHAG_RS14620) | -
Nicotinamide transport by proton symport reversible | H+ [cytosol] + Nicotinamide [cytosol] <-> H+ [extracellular space] + Nicotinamide [extracellular space] | several | - | - | -
Transport of Ammonium ion | Ammonium [extracellular space] <-> Ammonium [cytosol] | several | 3.2.1.18 | - | -
nickel transport via ABC system | ATP [cytosol] + H2O [cytosol] + nickel [extracellular space] -> ADP [cytosol] + H+ [cytosol] + nickel [cytosol] + phosphate [cytosol] | several | 3.6.3.24 | SHAG_RS16525 | -
nitrate transport in via proton symport | H+ [extracellular space] + Nitrate [extracellular space] -> H+ [cytosol] + Nitrate [cytosol] | several | - | SHAG_RS15075 | -
nitrate transport in via nitrite antiport | Nitrite [cytosol] + Nitrate [extracellular space] -> Nitrite [extracellular space] + Nitrate [cytosol] | several | - | 585147.3.2017_15.peg | -
O2 transport in via diffusion | O2 [extracellular space] -> O2 [cytosol] | several | - | - | -
Lead (Pb+2) ABC transporter | ATP [cytosol] + H2O [cytosol] + Lead [cytosol] -> ADP [cytosol] + H+ [cytosol] + Lead [extracellular space] + phosphate [cytosol] | several | - | SHAG_RS06695 or SHAG_RS15850 | -
pimelate transport via diffusion, reversible | Pimelate [extracellular space] <-> Pimelate [cytosol] | several | - | - | -
phosphate transport via ABC system | ATP [cytosol] + H2O [cytosol] + phosphate [extracellular space] -> ADP [cytosol] + H+ [cytosol] + 2 phosphate [cytosol] | several | 3.6.3.27 | SHAG_RS09925 and SHAG_RS09930 and SHAG_RS09920 and SHAG_RS09935 | -
PIt6b irreversible | H+ [extracellular space] + phosphate [extracellular space] -> H+ [cytosol] + phosphate [cytosol] | several | - | SHAG_RS06555 | -
PIt7ir | 3 Sodium [extracellular space] + phosphate [extracellular space] -> 3 Sodium [cytosol] + phosphate [cytosol] | several | - | SHAG_RS16970 | -
Pantothenate sodium symporter | Sodium [extracellular space] + (R)-Pantothenate [extracellular space] -> Sodium [cytosol] + (R)-Pantothenate [cytosol] | several | - | 585147.3.1440_1.peg | -
Diphosphate export via proton symport | H+ [cytosol] + Diphosphate [cytosol] -> H+ [extracellular space] + Diphosphate [extracellular space] | several | - | SHAG_RS06555 | -
Transport of Proline via Pat4 | L-proline [extracellular space] <-> L-proline [cytosol] | several | - | SHAG_RS06105 | -
L proline transport in via proton symport | H+ [extracellular space] + L-proline [extracellular space] -> H+ [cytosol] + L-proline [cytosol] | several | - | SHAG_RS06105 | -
Na+/Proline-L Symporter | Sodium [extracellular space] + L-proline [extracellular space] -> Sodium [cytosol] + L-proline [cytosol] | several | - | SHAG_RS12590 | -
Putrescine-ABC transport | ATP [cytosol] + H2O [cytosol] + Putrescine [extracellular space] -> ADP [cytosol] + H+ [cytosol] + phosphate [cytosol] + Putrescine [cytosol] | several | 3.6.3.31 | unknown gene and SHAG_RS08420 and SHAG_RS08410 and SHAG_RS08405 and unknown genes and SHAG_RS08415 | -
riboflavin transport in via proton symport reversible | H+ [extracellular space] + Riboflavin [extracellular space] <-> H+ [cytosol] + Riboflavin [cytosol] | several | - | SHAG_RS10385 | -
salicin transport via PEP:Pyr PTS | Phosphoenolpyruvate [cytosol] + Salicin [extracellular space] -> Pyruvate [cytosol] + Salicin 6-phosphate [cytosol] | several | - | unknown genes and SHAG_RS08330 and unknown gene | -
D sorbitol transport via PEPPyr PTS | Phosphoenolpyruvate [cytosol] + D-glucitol [extracellular space] -> Pyruvate [cytosol] + D-Sorbitol 6-phosphate [cytosol] | several | - | unknown genes and SHAG_RS08330 and unknown genes | -
L-serine reversible transport via proton symport | H+ [extracellular space] + L-serine [extracellular space] <-> H+ [cytosol] + L-serine [cytosol] | several | - | SHAG_RS15325 or SHAG_RS11360 | -
Siroheme transport via ABC system | ATP [cytosol] + H2O [cytosol] + Siroheme [extracellular space] -> ADP [cytosol] + H+ [cytosol] + phosphate [cytosol] + Siroheme [cytosol] | several | - | - | -
sulfate transport in via proton symport | H+ [extracellular space] + sulfate [extracellular space] <-> H+ [cytosol] + sulfate [cytosol] | several | - | - | -
spermidine transport via ABC system | ATP [cytosol] + H2O [cytosol] + Spermidine [extracellular space] -> ADP [cytosol] + H+ [cytosol] + phosphate [cytosol] + Spermidine [cytosol] | several | 3.6.3.31 | unknown genes and SHAG_RS08415 and SHAG_RS08405 and unknown gene and SHAG_RS08410 and SHAG_RS08420 | -
succinate transport via proton symport | H+ [extracellular space] + Succinate [extracellular space] <-> H+ [cytosol] + Succinate [cytosol] | several | - | - | -
sucrose transport via PEP:Pyr PTS | Phosphoenolpyruvate [cytosol] + Sucrose [extracellular space] -> Pyruvate [cytosol] + Sucrose 6-phosphate [cytosol] | several | 2.7.1.69 | SHAG_RS15025 and unknown gene and SHAG_RS08330 and SHAG_RS15025 | -
Thymidine Transport in via Proton Symport Reversible | H+ [extracellular space] + Thymidine [extracellular space] <-> H+ [cytosol] + Thymidine [cytosol] | several | - | SHAG_RS05855 | -
Thymidine Transport in via Sodium Symport | Sodium [extracellular space] + Thymidine [extracellular space] -> Sodium [cytosol] + Thymidine [cytosol] | several | - | SHAG_RS17940 | -
thiamine transport via ABC system | ATP [cytosol] + H2O [cytosol] + Thiamin [extracellular space] -> ADP [cytosol] + H+ [cytosol] + phosphate [cytosol] + Thiamin [cytosol] | several | - | - | -
Thiamine Transprot (Passive - Red Blood Cell) | Thiamin [extracellular space] <-> Thiamin [cytosol] | several | - | - | -
Trimethylamine N-oxide transport via proton symport, reversible | H+ [extracellular space] + Trimethylamine N-oxide [extracellular space] <-> H+ [cytosol] + Trimethylamine N-oxide [cytosol] | several | - | - | -
Trimethylamine transport via proton symport, reversible | H+ [extracellular space] + trimethylamine [extracellular space] <-> H+ [cytosol] + trimethylamine [cytosol] | several | - | - | -
trehalose transport via PEP:Pyr PTS | Phosphoenolpyruvate [cytosol] + Trehalose [extracellular space] -> Pyruvate [cytosol] + alpha,alpha-Trehalose 6-phosphate [cytosol] | several | 2.7.1.69 | SHAG_RS08330 and unknown gene and SHAG_RS18690 and SHAG_RS18690 | -
uracil transport in via proton symport | H+ [extracellular space] + uracil [extracellular space] -> H+ [cytosol] + uracil [cytosol] | several | - | SHAG_RS08895 | -
Urea Transport via Facilitate Diffusion | Urea [extracellular space] <-> Urea [cytosol] | several | - | SHAG_RS14550 | -
Uridine Transport in via Proton Symport Reversible | H+ [extracellular space] + Uridine [extracellular space] <-> H+ [cytosol] + Uridine [cytosol] | several | - | SHAG_RS05855 | -
Uridine Transport in via Sodium Symport | Sodium [extracellular space] + Uridine [extracellular space] -> Sodium [cytosol] + Uridine [cytosol] | several | - | SHAG_RS17940 | -
L-valine reversible transport via proton symport | H+ [extracellular space] + L-valine [extracellular space] <-> H+ [cytosol] + L-valine [cytosol] | several | - | SHAG_RS17365 or SHAG_RS10025 or SHAG_RS17900 | -
L-Valine Transport in via Sodium Symport | Sodium [extracellular space] + L-valine [extracellular space] -> Sodium [cytosol] + L-valine [cytosol] | several | - | 585147.3.1011_27.peg | -
xanthine transport in via proton symport | H+ [extracellular space] + Xanthine [extracellular space] -> H+ [cytosol] + Xanthine [cytosol] | several | - | 585147.3.2737.peg | -
zinc transport via ABC system | ATP [cytosol] + H2O [cytosol] + Zinc [extracellular space] -> ADP [cytosol] + H+ [cytosol] + phosphate [cytosol] + Zinc [cytosol] | several | 3.6.3.5 | SHAG_RS10740 and unknown gene and SHAG_RS10735 | -
Major Facilitator (Mfs) Tcdb:2.A.18.6.3 | L-glutamate [extracellular space] + Sodium [extracellular space] -> L-glutamate [cytosol] + Sodium [cytosol] | several | - | SHAG_RS14845 | -
Free Diffusion | formaldehyde [extracellular space] <-> formaldehyde [cytosol] | several | - | - | -
Y+Lat2 Utilized Transport | L-arginine [extracellular space] + Ornithine [cytosol] <-> L-arginine [cytosol] + Ornithine [extracellular space] | several | - | 585147.3.2265.peg or 585147.3.740.peg | -
Major Facilitator(MFS) TCDB:2.A.1.14.6 | Chloride [extracellular space] <-> Chloride [cytosol] | several | - | - | -
Adenosylcobalamin transport via ABC system | Adenosylcobalamin [extracellular space] + ATP [cytosol] + H2O [cytosol] -> Adenosylcobalamin [cytosol] + ADP [cytosol] + H+ [cytosol] + phosphate [cytosol] | several | - | 585147.3.171_55.peg | -
Release of B12 by SIMPle Diffusion | Adenosylcobalamin [cytosol] -> Adenosylcobalamin [extracellular space] | several | - | - | -
Cob(1)alamin transport via ABC system | ATP [cytosol] + Cob(I)alamin [extracellular space] + H2O [cytosol] -> ADP [cytosol] + Cob(I)alamin [cytosol] + H+ [cytosol] + phosphate [cytosol] | several | 3.6.3.33 | - | -
Cobalamin secretion | Cob(I)alamin [cytosol] -> Cob(I)alamin [extracellular space] | several | - | - | -
Copper transport via ABC system | ATP [cytosol] + Cu2+ [extracellular space] + H2O [cytosol] -> ADP [cytosol] + Cu2+ [cytosol] + H+ [cytosol] + phosphate [cytosol] | several | 3.6.3.4 | SHAG_RS15850 or SHAG_RS06695 | -
Copper export via ATPase | ATP [cytosol] + Cu2+ [cytosol] + H2O [cytosol] -> ADP [cytosol] + Cu2+ [extracellular space] + H+ [cytosol] + phosphate [cytosol] | several | 3.6.3, 3.6.3.4 | SHAG_RS06695 or SHAG_RS15850 | -
H+/K+ Gastric/Non-Gastric P-ATPase And ABC ATPase | ATP [cytosol] + H2O [cytosol] + potassium [extracellular space] -> ADP [cytosol] + H+ [extracellular space] + potassium [cytosol] + phosphate [cytosol] | several | 3.6.3.10, 3.6.3.12 | SHAG_RS13515 or SHAG_RS13520 or SHAG_RS13510 | -
potassium transport via uniport reversible (facilitated diffusion) | potassium [extracellular space] <-> potassium [cytosol] | several | - | - | -
potassium proton antiporter irreversible | H+ [extracellular space] + potassium [cytosol] -> H+ [cytosol] + potassium [extracellular space] | several | - | SHAG_RS08350 | -
ammonium transport out via K+ antiport | potassium [cytosol] + Ammonium [extracellular space] -> potassium [extracellular space] + Ammonium [cytosol] | several | - | SHAG_RS13325 | -
magnesium transport via ABC system | ATP [cytosol] + H2O [cytosol] + magnesium [extracellular space] -> ADP [cytosol] + H+ [cytosol] + magnesium [cytosol] + phosphate [cytosol] | several | 3.6.3.2 | - | -
magnesium transport in/out via permease (no H+) | magnesium [cytosol] <-> magnesium [extracellular space] | several | - | SHAG_RS15020 or SHAG_RS14855 | -
D-ribose transport out via ABC system | ATP [cytosol] + H2O [cytosol] + D-ribose [cytosol] -> ADP [cytosol] + H+ [cytosol] + phosphate [cytosol] + D-ribose [extracellular space] | several | - | unknown gene and SHAG_RS17740 and unknown genes | -
D-ribose transport via ABC system | ATP [cytosol] + H2O [cytosol] + D-ribose [extracellular space] -> ADP [cytosol] + H+ [cytosol] + phosphate [cytosol] + D-ribose [cytosol] | several | 3.6.3.17 | unknown genes and SHAG_RS17740 and unknown gene) or SHAG_RS17745 | -

Subsystem: Transport, extracellular